One subsystem of B22L (wtscott31/megasphaera-mjr8396c-gem), a genome-scale metabolic model of an organism or community that the file does not name: 5 reactions and 2 genes.

1. L-Glutamate:NAD+ oxidoreductase (deaminating), EC 1.4.1.3
   H2O + NAD + L-Glutamate <-> H+ + NADH + 2-Oxoglutarate + NH3  (cytosol)
   Genes: NZ_CP007443_1_8

2. (S)-alpha-hydroxyglutarate dehydrogenase, EC 1.1.1.399
   NAD + (S)-2-Hydroxyglutarate <-> H+ + NADH + 2-Oxoglutarate  (cytosol)
   Genes: NZ_CP007443_1_1173

3. rxn11732, EC 1.1.1.399
   NAD + 2-Hydroxyglutarate <-> H+ + NADH + 2-Oxoglutarate  (cytosol)
   Genes: NZ_CP007443_1_1173

4. KETOGLUTREDUCT-RXN, EC 1.1.1.399
   NAD + (R)-2-Hydroxyglutarate <-> H+ + NADH + 2-Oxoglutarate  (cytosol)
   Genes: NZ_CP007443_1_1173

5. phenazine-1-carboxylic acid synthesis, step 2, EC 1.1.1.399
   H2O + 2-amino-2-deoxyisochorismic acid -> H+ + Pyruvate + trans-2,3-dihydro-3-hydroxyanthranilic acid  (cytosol)
   Genes: NZ_CP007443_1_1173

Genes: NZ_CP007443_1_8, NZ_CP007443_1_1173

Subsystem: L-glutamate degradation XI (reductive Stickland reaction)